One subsystem of L_lactis_3A (DriesClose/Validation-PaRMMoSaHN), a genome-scale metabolic model of an organism or community that the file does not name: 6 reactions and 1 gene.

reaction | equation | compartment | EC | gene rule | PMID
Taurocholate amidohydrolase | H2O + Taurocholate => Taurine + Cholate | extracellular space | 3.5.1.74 | EABAIN_10035 | -
Glycochenodeoxycholate amidohydrolase | H2O + Glycochenodeoxycholate => Glycine + Chenodiol | extracellular space | 3.5.1.24 | EABAIN_10035 | -
chenodeoxycholoyltaurine amidohydrolase | H2O + Taurochenodeoxycholate => Taurine + Chenodiol | extracellular space | 3.5.1.74 | EABAIN_10035 | -
Glycodeoxycholate amidohydrolase | H2O + Glycodeoxycholate <=> Glycine + Deoxycholate | cytosol | 3.5.1.24 | EABAIN_10035 | -
Taurodeoxycholate amidohydrolase | H2O + Taurodeoxycholate <=> Taurine + Deoxycholate | cytosol | 3.5.1.74 | EABAIN_10035 | -
Glycocholate amidohydrolase | H2O + Glycocholate => Cholate + Glycine | extracellular space | 3.5.1.24 | EABAIN_10035 | -

Subsystem: bile acids deconjugation